AGORA2 Escherichia coli P0305260 13: Exchange/demand reaction
Organism: Escherichia coli P0305260 13
576 reactions and 101 genes.

1. Demand for ATP, Cytosolic
   ATP + H2O => ADP + H+ + phosphate  (cytosol)
   MetaNetX MNXR892

2. DNA replication
   => DNA replication  (cytosol)
   Genes: unknown genes and ECP030526013_RS00870 and ECP030526013_RS20015 and ECP030526013_RS12270 and ECP030526013_RS16275 and ECP030526013_RS21190 and ECP030526013_RS16540 and unknown genes and ECP030526013_RS02600 and ECP030526013_RS06490 and ECP030526013_RS20005 and ECP030526013_RS20560 and unknown genes and ECP030526013_RS21775 and unknown gene and ECP030526013_RS03365 and ECP030526013_RS13195 and ECP030526013_RS16330 and ECP030526013_RS07320 and ECP030526013_RS20020

3. Protein biosynthesis
   => Protein biosynthesis  (cytosol)
   Genes: unknown gene and ECP030526013_RS17710 and ECP030526013_RS17035 and ECP030526013_RS14255 and ECP030526013_RS16535 and ECP030526013_RS17720 and ECP030526013_RS17730 and ECP030526013_RS05075 and ECP030526013_RS17785 and ECP030526013_RS14240 and ECP030526013_RS17700 and (ECP030526013_RS01720 or ECP030526013_RS17690) and ECP030526013_RS13125 and ECP030526013_RS08950 and ECP030526013_RS17790 and ECP030526013_RS17780 and ECP030526013_RS20025 and ECP030526013_RS19450 and ECP030526013_RS17665 and ECP030526013_RS17755 and ECP030526013_RS21385 and ECP030526013_RS17680 and ECP030526013_RS17345 and ECP030526013_RS09360 and ECP030526013_RS19040 and ECP030526013_RS22570 and ECP030526013_RS22855 and ECP030526013_RS17775 and ECP030526013_RS17140 and ECP030526013_RS17735 and ECP030526013_RS00040 and ECP030526013_RS03375 and unknown gene and ECP030526013_RS17770 and ECP030526013_RS17800 and ECP030526013_RS00795 and ECP030526013_RS13720 and ECP030526013_RS00055 and ECP030526013_RS17795 and ECP030526013_RS19035 and ECP030526013_RS17705 and ECP030526013_RS21390 and ECP030526013_RS17630 and ECP030526013_RS22565 and ECP030526013_RS17760 and ECP030526013_RS17350 and ECP030526013_RS17715 and ECP030526013_RS17745 and unknown gene and ECP030526013_RS19445 and unknown gene and ECP030526013_RS11660 and ECP030526013_RS09345 and ECP030526013_RS05265 and ECP030526013_RS17740 and ECP030526013_RS21395 and ECP030526013_RS17910 and ECP030526013_RS22555 and ECP030526013_RS17725 and ECP030526013_RS17685 and ECP030526013_RS09350 and ECP030526013_RS00890 and ECP030526013_RS06440 and ECP030526013_RS10230 and (ECP030526013_RS22185 or ECP030526013_RS15555 or ECP030526013_RS24260) and (ECP030526013_RS21195 or ECP030526013_RS01725) and ECP030526013_RS17765 and ECP030526013_RS17750 and ECP030526013_RS10180 and ECP030526013_RS18125 and ECP030526013_RS17135 and ECP030526013_RS17675 and ECP030526013_RS09365 and ECP030526013_RS14545 and ECP030526013_RS09375 and unknown gene and ECP030526013_RS02875

4. RNA transcription
   => RNA transcription  (cytosol)
   Genes: ECP030526013_RS14000 and ECP030526013_RS17670 and ECP030526013_RS16490 and ECP030526013_RS21405 and ECP030526013_RS16545 and unknown genes and ECP030526013_RS12765 and unknown gene and ECP030526013_RS14245 and ECP030526013_RS20030 and ECP030526013_RS17055 and unknown gene

Boundary reactions, cytosol, leaves the system: 4-Hydroxy-benzyl alcohol; 5-deoxyribose; 5-Methylthio-D-ribose; S-Adenosyl-4-methylthio-2-oxobutanoate; glycolaldehyde; Hydroquinone; Sodium; Biotin; 5-Deoxyadenosine; glycine betaine; KDO(2)-lipid IV(A) with laurate; [ThiS protein].

Boundary reactions, cytosol, both ways: 4,5-dihydroxy-2,3-pentanedione; Produced biomass; Peptidoglycan polymer (n-1 subunits); 5,6-Dimethylbenzimidazole; Sulfur; Thiocarboxy-[ThiS protein].

Boundary reactions, extracellular space, both ways: 1,5-Diaminopentane; 1-hydroxy S-ibuprofen; 1-hydroxy S-ibuprofen-glucuronide; 1-OH-midazolam-glucuronide; 1-OH-midazolam; 2-Dehydro-3-deoxy-D-gluconate; 2-Demethylmenaquinone 8; 2-hydroxy-atorvastatin-acid / ortho-hydroxy-atorvastatin acid; 2-hydroxy-atorvastatin-acyl-glucuronide; 2-hydroxy-atorvastatin-lactone / ortho-hydroxy-atorvastatin lactone; 2-hydroxy-atorvastatin-lactone-glucuronide; 2-hydroxy-S-ibuprofen; 2-hydroxy S-ibuprofen-glucuronide; 2-Hydroxyphenylacetate; 2-Oxobutanoate; 2-Hydroxycarbamazepine; 2-Hydroxy Carbamazepine Glucuronide; 2-Hydroxymetronidazole; 2-Hydroxymetronidazole Glucuronide; L-dopa; 3-hydroxy S-ibuprofen; 3-hydroxy S-ibuprofen-glucuronide; 3-methoxy-acetaminophen; 3-Hydroxycarbamazepine; 3-Hydroxy Carbamazepine Glucuronide; 3-Hydroxydesloratadine; 3-Hydroxydesloratadine Glucuronide; 3-Hydroxy N-Desethylamiodarone (3-Hydroxy_MDEA) (M8); 3-Hydroxy N-Desethylamiodarone Glucuronide (3-Hydroxy_MDEA_Glc) (M15); 3-Hydroxymorphinan; 3-Hydroxymorphinan O-Glucuronide; 4-Aminobutanoate; 4-Aminobenzoate; 4-Dehydroxytempol; 4-Dehydroxytempol 1-O-Glucuronide; 4-OH-midazolam-glucuronide; 4-Hydroxydiclofenac; 4-Hydroxydiclofenac Glucuronide; 4-Hydroxybenzyl Ketoprofen; 4-Hydroxybenzyl Ketoprofen Glucuronide; 4-Hydroxy Levamisole (M1); 4-Hydroxy Levamisole Glucuronide; 4-Hydroxymethamphetamine; 4-Hydroxymethamphetamine Glucuronide; 4-Hydroxypropanolol; 4-Hydroxypropranolol Glucuronide; 4-Hydroxytriazolam; 4-Hydroxy Triazolam Glucuronide; 4-Hydroxyvoriconazole; 4-Hydroxyvoriconazole Glucuronide; 4-OH-midazolam; 5-Aminosalicylic Acid (Mesalamine); 5-Fluorouracil; 5-Methyltetrahydrofolate; 5-Hydroxy-Sulfapyridine; 5-Hydroxy-Sulfapyridine-O-Glucuronide; 5-hydroxy-fluvastatin; 5-hydroxy-fluvastatin-glucuronide; 6-beta-OH-gliclazide; 6-beta-OH-gliclazide-glucuronide; 6-hydroxy-fluvastatin; 6-hydroxy-fluvastatin-glucuronide; 7-Aminoclonazepam; 7-beta-OH-gliclazide; 7-beta-OH-gliclazide-glucuronide; 7-Dehydrochenodeoxycholate; 3alpha,12alpha-Dihydroxy-7-oxo-5beta-cholanate; 7-hydroxy-Efavirenz; 7-hydroxy-Efavirenz Glucuronide; 8,14-Dihydroxyefavirenz; 8,14-Dihydroxyefavirenz Glucuronide; 8-hydroxy-Efavirenz; 8-hydroxy-Efavirenz Glucuronide; chenodeoxycholate; L-cysteate(1-); N-Hydroxylated Phenacetin; N-Hydroxylated Phenacetin Glucuronide; R-6-Hydroxywarfarin; R-6-Hydroxywarfarin Glucuronate; R-7-Hydroxywarfarin; R-7-Hydroxy Warfarin Glucuronate; R-8-Hydroxywarfarin; R-8-Hydroxywarfarin Glucuronate; S-4-Hydroxywarfarin; S-4-Hydroxywarfarin Glucuronate; S-6-Hydroxywarfarin; S-6-Hydroxywarfarin Glucuronate; Acetate; N-Acetyl-5-Aminosalicylic Acid; Acetyl 4-Aminobenzoylglycine; Acetyl 4-Aminobenzoylglycine Glucuronide; Acetoacetate; Acetaldehyde; N-acetyl-D-glucosamine; N-Acetylisoniazid; acetaminophen/ paracetamol; Acetaminophen Glucuronide; Acetaminophen glucuronide; Adenosine; Adenosylcobalamin; 2-Oxoglutarate; D-alanine; L-alanine; L-alanyl-L-aspartate; L-alanyl-L-glutamine; L-alanyl-L-glutamate; L-alanylglycine; L-alanyl-L-histidine; L-alanyl-L-leucine; L-alanyl-L-threonine; Allantoin; 4-Hydroxyalprazolam; 4-Hydroxyalprazolam Glucuronide; Alpha-Hydroxyalprazolam; Alpha-Hydroxyalprazolam Glucuronide; Desmethylalfentanil (AM14); Desmethylalfentanil Glucuronide (AM14 Glucuronide); AM1c (cyclosporine); AM1c-glucuronide (cyclosporine); N-(4-Hydroxyphenyl)Propanamide (AM5); N-(4-Hydroxyphenyl)Propanamide Glucuronide (AM5 Glucuronide); Desmethylnoralfentanil (AM6); Desmethylnoralfentanil Glucuronide (AM6 Glucuronide); Amiodarone; Carboxylamiodarone (M12); Carboxylamiodarone Glucuronide (M19); Amiodarone Glucuronide (M16); 4-Aminobenzoylglycine; 4-Aminobenzoylglycine Glucuronide; Oxidation Product Of M3 M6; Amantadine M6 Glucuronide; 7-Amino Nitrozepam; L-arabinose; Arbutin; L-arginine; L-asparagine; arsenite; arsenate; L-aspartate; atorvastatin-acid; atorvastatin-acyl-glucuronide / G2; atorvastatin-ether-glucuronide -G1; atorvastatin-lactone; atorvastatin-lactone-ether-glucuronide / G3; (Bis-(P-Hydroxyphenyl)-Pyridyl-2-Methane; Bis-(P-Hydroxy-Phenyl)-Pyridyl-2-Methane Glucuronide; BILR 355; BILR M10; BILR M12; BILR M14.

Boundary reactions, extracellular space, both ways: BILR M15; BILR M16; BILR M7; Bosentan; Bosentan Glucuronide; Biotin; Butyrate; butanesulfonate; benzoate; Benzoic Acid Glucuronide; Benzamide; calcium(2+); S-carboxy ibuprofen; S-carboxy ibuprofen glucuronide; Cob(I)alamin; Cob(II)alamin; Carbamazepine; Carbamazepine Glucuronide; Cadmium; CD6168; CD6168 Glucuronide; L-cysteinylglycine; Chloramphenicol; Chloramphenicol 3-Glucuronide; Choline; Cholate; Citrate; Chloride; Celecoxib; Carboxycelecoxib; Carboxycelecoxib Glucuronide; Celecoxib Glucuronide; Clopidogrel Carboxylic Acid; Clopidogrel Acyl-Beta-D-Glucuronide; Carbon dioxide; Co2+; cerivastatin-M1; cerivastatin-M23; cytosine; crotonobetaine; Cu2+; cerivastatin-M1-glucuronide; cerivastatin-M23-glucuronide; Cyanate; Cytidine; Clonazepam; Deaminated Amiodarone (M5); Deaminated Amiodarone Glucuronide (M14); 2-deoxyadenosine; Diclofenac; Diclofenac Acyl Glucuronide; Deoxycytidine; Di-N-Desethylamiodarone (DDEA); Di-N-Desethylamiodarone Glucuronide Conjugate (DDEA_Glc); Desmethylastemizole; Desmethylastemozole Glucuronide; Gemcitabine; 2,2-Difluorodeoxyuridine; Deoxyguanosine; 5,6-Dihydro-5-fluorouracil; 2,3-dihydroxicinnamic acid; 3-(2,3-Dihydroxyphenyl)propanoate; Digoxin; Digoxin 16-Glucuronide; Deoxyinosine; Deleobuvir; Deleobuvir Glucuronide; Dimethylamine; Dimethyl sulfide; Dimethyl sulfoxide; 5-O-Desmethyl Donepezil; 6-O-Desmethyldonepezil; Donepezil Metabolite M11; Donepezil Metabolite M12; Donepezil Metabolite M13; Donepezil Metabolite M14; Donepezil Metabolite M9; Etravarine Dihydroxylated (M4, M5, M6); Etravarine Dihydroxylated Glucuronide; Dihydroxyvoriconazole; Dihydroxyvoriconazole Glucuronide; Dopamine; 2-deoxy-D-ribose; Deoxyuridine; Dextrorphan; Dextrorphan O-Glucuronide; Efavirenz; Efavirenz Glucuronide; Eltrombopag; Eltrombopag Glucuronide (M2); Eltrombopag M3 (Glucuronide Conjugate); Eltrombopag M4 (Glucuronide Conjugate); Estradiol c; 17beta-estradiol 3-glucosiduronic acid; Estriol c; 16-Glucuronide-estriol; Estrone cytosol; estrone 3-glucosiduronic acid; Ethanolamine; ethanesulfonate; Ethanol; Ezetimibe; Ezetimibe Glucuronide; formaldehyde; 5-Fluorocytosine; Fe2+; Fe3+; Ferrichrome; Folate; Formate; D-Fructose; D-Fructuronate; L-Fucose 1-phosphate; Fumarate; fluvastatin; fluvstatin-glucuronide; des-isopropyl-dihydro-fluvastatin-tetranor; des-isopropyl-dihydro-fluvastatin-tetranor-glucuronide; D-Glucose 6-phosphate; D-Galactose; D-Galactarate; D-Galactonate; galactitol; D-Galacturonate; D-Glucosamine; gamma-butyrobetaine; glucuronide-conjugate of 3-methoxy-acetaminophen; D-glucose; D-gluconate; D-glucarate(2-); D-glucuronate; L-glutamine; Galantamine; Galantamine Glucuronide; L-glutamate; Glycine; Glycyl-L-asparagine; Glycyl-L-aspartate; glycine betaine; Glycerol; Glycerol 3-phosphate; glycolate; Gly-Cys; Glycyl-L-glutamine; Glycyl-L-glutamate; Glycylleucine; Glycyl-L-methionine; Glycylphenylalanine; Glycylproline; Glycyl-L-tyrosine.

Boundary reactions, extracellular space, both ways: Gemfibrozil; Gemfibrozil 1-O-Beta-Glucuronide; Gemfibrozil M1 (4-Ring Hydroxylated Metabolite); Gemfibrozil M2 (Benzyl Alcohol Metabolite); Gemfibrozil M3 (Benzoic Acid Metabolite); M3 Glucuronide; M2 Glucuronide; M1 Glucuronide; Guanosine; glucuronide-thiomethyl-acetaminophen conjugate; proton; Hydrogen; Water; Hexadecanoate (n-C16:0); hexanesulfonate; Hg2+; L-histidine; Hesperetin; Hesperetin 3,7-Diglucuronide; Hesperetin 3-O-Glucuronide (Aglycone Of Hesperidin); Hesperetin 3-O-Sulfate; Hesperetin 3-O-Glucuronide 7-Sulfate; Hesperetin 7-O-Glucuronide (Aglycone Of Hesperidin); Hesperetin 7-O-Sulfate; Hesperetin 7-O-Glucuronide 3-Sulfate; Hypoxanthine; ibuprofen-S; ibuprofen acyl glucuronide; L-Idonate; L-isoleucine; Indomethacin; Indomethacin Glucuronide; indole-3-acetate; Indole; Inosine; Indinavir; Indanyl Glucuronide M1; Isethionic acid; Isoniazid; Isosorbide 5-Mononitrate; Isosorbide 5-Mononitrate 2-Beta-D-Glucuronide; potassium; Ketoprofen (2-(3-Benzoylphenyl)Propionic Acid); Ketoprofen Glucuronide; D-lactate; L-lactate; Lactulose; Lactose; L-leucine; Losartan-E3174/ losartan-M6; Losartan; Losartan-N1-glucuronide; Losartan-M4 (glucuronide derivative); Losartan-N2-glucuronide / Losartan-M7; L-lysine; L-malate; Maltose; Maltohexaose; maltotriose; D-Mannose; D-Mannose 6-phosphate; mannotriose (beta-1,4); Midazolam; Midazolam Glucuronide; Midazolam-Glucuronide; Melibiose; methanol; D-Methionine; L-methionine; L-methionyl-L-alanine; L-methionine-R-sulfoxide; L-Methionine Sulfoxide; magnesium; Misonidazole; Misonidazole Glucuronide; Mn2+; D-Mannitol; 3-(n-Morpholino)Propanesulfonic Acid; Menaquinone 7; Menaquinone 8; Morphine; Morphine 3-Glucuronide; Morphine 6-Glucuronide; methanesulfonate; Metronidazole; Metronidazole Beta-D-Glucuronide; Sodium; Nicotinate; Nicotinamide; Nitrosochloramphenicol; Ammonium; NMN; Nitrite; Nitrate; Nisoldipine (M5); Nisoldipine (M5) Glucuronide; Norverapamil; Norverapamil Glucuronide; Nitrazepam, Benzalin, Neozepam; O2; octadecanoate (n-C18:0); O-Desmethylepigalantamine; O-Desmethylepigalantamine Glucuronide; O-Desmethylgalantamine; O-Desmethylgalantamine Glucuronide; Etravarine Monohydroxylated (M1, M2, M3); Etravarine Monohydroxylated Glucuronide (M7); P-Hydroxyphenobarbital; Phenobarbital O-Glucuronide; Ornithine; phenylacetate; Lead; p-Cresol; L-phenylalanine; Protoheme; p-hydroxyphenylpropionic acid; 3-(3-Hydroxyphenyl)Propionate Glucuronide; Phenacetin Glucuronide; hydrogenphosphate; Pimelate; (R)-Pantothenate; Propionate; Diphosphate; Phenylpropanoate; L-proline; Probenecid; Probenecid Acyl Beta-D-Glucuronide; Prontosil; Prontosil Glucuronide; Propranolol; Propranolol Glucuronide; Paroxetine Mi; Paroxetine Mii; Paroxetine Mii Glucuronide; Paroxetine Mi Glucuronide; Putrescine; pitavastatin; pitavastatin-glucuronide; pravastatin; pravastatin glucuronide; Pyridoxamine; Pyridoxal; Pyridoxine; Ubiquinone-8; R406; Lactam N-Glucuronide Of R406; R529; Glucuronide R529; R788 (Fostamatinib); Regorafenib.

Boundary reactions, extracellular space, both ways: regorafenib-N-ß-glucuronide; Repaglinide; Repaglinide Acyl-Beta-D-Glucuronide; D-ribose; Riboflavin; L-Rhamnose; SKF 104557 (N-Despropyl Ropinirole); SKF 104557 Carbamyl Glucuronide; SKF 96990; SKF 96990 Glucuronide; Hydroxy Ropinirole; SKF 89124 Glucuronide; rosuvastatin; rosuvastatin-glucuronide; Salicin; Sb-611855 (Intermediate Of M3); Sb_Y (Intermediate Of M4); D-glucitol; SCH 488128; SCH 57871; SCH 57871 Glucuronide; selenate; selenite; D-serine; L-serine; Nw 1689 (N-Dealkylated Safinamide); Nw 1689 Acyl Glucuronide; Sulfathiazole; Sulfathiazole Glucuronide; Siroheme; simvastatin-acyl-glucuronide; 2-Sulfamoylacetylphenol; 2-Sulfamoylacetylphenol Glucuronide; simvastatin dihydroxy acid form; SN-38; SN38 glucuronide; sulfate; Spermidine; Sulfinpyrazone; Sulfinpyrazone Glucuronide; Sulfinpyrazone Sulfone; Sulfinpyrazone Sulfone Glucuronide; Sitagliptin; Sitagliptin M3 (Ether Glucuronide Conjugate Of A Hydroxylated Derivative); Sitagliptin M4 (N-Carbomyl Glucuronide Conjugate); Stachyose; Succinate; Sucrose; sulfoacetate; D-Tagaturonate; N-(2-Methyl-3-Chlorophenyl)-Anthranilic Acid; Taurine; Troglitazone; Troglitazone Glucuronide; 5,6,7,8-Tetrahydrofolate; Thiamin; L-threonine; thiomethyl-sulphoxide-conjugate-acetaminophen; Thymidine; Tolfenamic Acid; Tolfenamic Acid 1A; Tolfenamic Acid 1B; Tolfenamic Acid 1X; Tolfenamic Acid 2; Tolfenamic Acid 2A; Tolfenamic Acid 3; Tolfenamic Acid 4; N-(2-Hydroxymethyl-3-Chlorophenyl)-Anthranilic Acid; N-(2-Hydroxymethyl-3-Chloro-4-Hydroxyphenyl)-Anthranilic Acid; N-(2-Formyl-3-Chlorophenyl) Anthranilic Acid; N-(2-Methyl-3- Chloro-4-Hydroxyphenyl)-Anthranilic Acid; Tolfenamic Acid M4A; N-(2-Methyl-3-Chloro-5-Hydroxyphenyl)-Anthranilic Acid; Tolfenamic Acid M5A; Tolfenamic Acid M5B; N-(2-Carboxy-3-Chlorophenyl)-Anthranilic Acid; N-(2-Methyl-3-Chloro-4-Metoxyphenyl)-Anthranilic Acid; Telmisartan; Telmisartan Glucuronide; trimethylamine; thiomethyl-conjugate-acetaminophen; Trimethylamine N-oxide; Tolcapone; Tolcapone N-Acetyl Amino Metabolite; Tolcapone N-Acetyl Amino Glucuronide; Tolcapone Amine Derivative; Tolcapone Amine Glucuronide; Tolcapone 3-Beta-D-Glucuronide; Tempol 1-O-Glucuronide And 4-O-Glucoside; Tempol 4-O-Glucoside; Tempol 4-O-Glucuronide; Tempol Hydroxylamine; Trehalose; L-tryptophan; thiomethyl-sulphoxide-acetaminophen-glucuronide; thiosulfate(2-); tetradecanoate (n-C14:0); L-tyrosine; uracil; Uridine; L-valine; Xanthine; aldehydo-D-xylose; Zinc.